One subsystem of NP_bin_53_pep (JianfengLiu1/Biohydrogen_GEMs_iMeta), a genome-scale metabolic model of an organism or community that the file does not name: 56 reactions and 10 genes.
The model file names no subsystems; reactions are grouped by the subsystem or pathway that their identifiers have in BiGG, VMH, KEGG or MetaCyc, so a group may be only a fragment of its pathway.

reaction | equation | compartment | EC | gene rule | PMID
2-Acyl-sn-glycero-3-phosphoethanolamine (n-C12:0) transporter via facilitated diffusion (periplasm) | 2-Acyl-sn-glycero-3-phosphoethanolamine (n-C12:0) [periplasm] => 2-Acyl-sn-glycero-3-phosphoethanolamine (n-C12:0) [cytosol] | several | - | - | -
2-Acyl-sn-glycero-3-phosphoethanolamine (n-C14:0) transporter via facilitated diffusion (periplasm) | 2-Acyl-sn-glycero-3-phosphoethanolamine (n-C14:0) [periplasm] => 2-Acyl-sn-glycero-3-phosphoethanolamine (n-C14:0) [cytosol] | several | - | - | -
2-Acyl-sn-glycero-3-phosphoethanolamine (n-C14:1) transporter via facilitated diffusion (periplasm) | 2-Acyl-sn-glycero-3-phosphoethanolamine (n-C14:1) [periplasm] => 2-Acyl-sn-glycero-3-phosphoethanolamine (n-C14:1) [cytosol] | several | - | - | -
2-Acyl-sn-glycero-3-phosphoethanolamine (n-C16:0) transporter via facilitated diffusion (periplasm) | 2-Acyl-sn-glycero-3-phosphoethanolamine (n-C16:0) [periplasm] => 2-Acyl-sn-glycero-3-phosphoethanolamine (n-C16:0) [cytosol] | several | - | - | -
2-Acyl-sn-glycero-3-phosphoethanolamine (n-C16:1) transporter via facilitated diffusion (periplasm) | 2-Acyl-sn-glycero-3-phosphoethanolamine (n-C16:1) [periplasm] => 2-Acyl-sn-glycero-3-phosphoethanolamine (n-C16:1) [cytosol] | several | - | - | -
2-Acyl-sn-glycero-3-phosphoethanolamine (n-C18:0) transporter via facilitated diffusion (periplasm) | 2-Acyl-sn-glycero-3-phosphoethanolamine (n-C18:0) [periplasm] => 2-Acyl-sn-glycero-3-phosphoethanolamine (n-C18:0) [cytosol] | several | - | - | -
2-Acyl-sn-glycero-3-phosphoethanolamine (n-C18:1) transporter via facilitated diffusion (periplasm) | 2-Acyl-sn-glycero-3-phosphoethanolamine (n-C18:1) [periplasm] => 2-Acyl-sn-glycero-3-phosphoethanolamine (n-C18:1) [cytosol] | several | - | - | -
2-Acyl-sn-glycero-3-phosphoglycerol (n-C12:0) transporter via facilitated diffusion (periplasm) | 2-Acyl-sn-glycero-3-phosphoglycerol (n-C12:0) [periplasm] => 2-Acyl-sn-glycero-3-phosphoglycerol (n-C12:0) [cytosol] | several | - | - | -
2-Acyl-sn-glycero-3-phosphoglycerol (n-C14:0) transporter via facilitated diffusion (periplasm) | 2-Acyl-sn-glycero-3-phosphoglycerol (n-C14:0) [periplasm] => 2-Acyl-sn-glycero-3-phosphoglycerol (n-C14:0) [cytosol] | several | - | - | -
2-Acyl-sn-glycero-3-phosphoglycerol (n-C14:1) transporter via facilitated diffusion (periplasm) | 2-Acyl-sn-glycero-3-phosphoglycerol (n-C14:1) [periplasm] => 2-Acyl-sn-glycero-3-phosphoglycerol (n-C14:1) [cytosol] | several | - | - | -
2-Acyl-sn-glycero-3-phosphoglycerol (n-C16:0) transporter via facilitated diffusion (periplasm) | 2-Acyl-sn-glycero-3-phosphoglycerol (n-C16:0) [periplasm] => 2-Acyl-sn-glycero-3-phosphoglycerol (n-C16:0) [cytosol] | several | - | - | -
2-Acyl-sn-glycero-3-phosphoglycerol (n-C16:1) transporter via facilitated diffusion (periplasm) | 2-Acyl-sn-glycero-3-phosphoglycerol (n-C16:1) [periplasm] => 2-Acyl-sn-glycero-3-phosphoglycerol (n-C16:1) [cytosol] | several | - | - | -
2-Acyl-sn-glycero-3-phosphoglycerol (n-C18:0) transporter via facilitated diffusion (periplasm) | 2-Acyl-sn-glycero-3-phosphoglycerol (n-C18:0) [periplasm] => 2-Acyl-sn-glycero-3-phosphoglycerol (n-C18:0) [cytosol] | several | - | - | -
2-Acyl-sn-glycero-3-phosphoglycerol (n-C18:1) transporter via facilitated diffusion (periplasm) | 2-Acyl-sn-glycero-3-phosphoglycerol (n-C18:1) [periplasm] => 2-Acyl-sn-glycero-3-phosphoglycerol (n-C18:1) [cytosol] | several | - | - | -
Adenosine transport in via proton symport (periplasm) | Adenosine [periplasm] + H+ [periplasm] => Adenosine [cytosol] + H+ [cytosol] | several | - | NP_bin_53_GM000654 | -
L-aspartate transport in via proton symport (periplasm) | L-Aspartate [periplasm] + H+ [periplasm] => L-Aspartate [cytosol] + H+ [cytosol] | several | - | NP_bin_53_GM001179 | -
L-aspartate uptake via facillitated diffusion | L-Aspartate [periplasm] <=> L-Aspartate [cytosol] | several | - | - | -
CO2 transporter via diffusion (periplasm) | CO2 [periplasm] <=> CO2 [cytosol] | several | - | none (spontaneous) | -
Cytidine transport in via proton symport (periplasm) | Cytidine [periplasm] + H+ [periplasm] => Cytidine [cytosol] + H+ [cytosol] | several | - | NP_bin_53_GM000654 | -
Deoxyadenosine transport in via proton symport (periplasm) | Deoxyadenosine [periplasm] + H+ [periplasm] => Deoxyadenosine [cytosol] + H+ [cytosol] | several | - | NP_bin_53_GM000654 | -
Deoxycytidine transport in via proton symport (periplasm) | Deoxycytidine [periplasm] + H+ [periplasm] => Deoxycytidine [cytosol] + H+ [cytosol] | several | - | NP_bin_53_GM000654 | -
Deoxyguanosine transport in via proton symport (periplasm) | Deoxyguanosine [periplasm] + H+ [periplasm] => Deoxyguanosine [cytosol] + H+ [cytosol] | several | - | NP_bin_53_GM000654 | -
Deoxyinosine transport in via proton symport (periplasm) | Deoxyinosine [periplasm] + H+ [periplasm] => Deoxyinosine [cytosol] + H+ [cytosol] | several | - | NP_bin_53_GM000654 | -
Deoxyuridine transport in via proton symport (periplasm) | Deoxyuridine [periplasm] + H+ [periplasm] => Deoxyuridine [cytosol] + H+ [cytosol] | several | - | NP_bin_53_GM000654 | -
L-glutamate transport via proton symport, reversible (periplasm) | L-Glutamate [periplasm] + H+ [periplasm] => L-Glutamate [cytosol] + H+ [cytosol] | several | - | NP_bin_53_GM001179 | -
Guanosine transport in via proton symport (periplasm) | Guanosine [periplasm] + H+ [periplasm] => Guanosine [cytosol] + H+ [cytosol] | several | - | NP_bin_53_GM000654 | -
H2O transport via diffusion (periplasm) | H2O [periplasm] <=> H2O [cytosol] | several | - | none (spontaneous) | -
Hydrogen transport diffusion (periplasm) | Hydrogen [periplasm] <=> Hydrogen [cytosol] | several | - | NP_bin_53_GM000457 (can also be spontaneous) | -
L-alanyl-L-glutamate transport in via proton symport (periplasm) | L-alanine-L-glutamate [periplasm] + H+ [periplasm] => L-alanine-L-glutamate [cytosol] + H+ [cytosol] | several | - | NP_bin_53_GM001957 | -
Methanol reversible transport via diffusion (periplasm) | Methanol [periplasm] <=> Methanol [cytosol] | several | - | none (spontaneous) | -
Phosphatidylethanolamine transport via ABC system (n-C12:0, periplasm) | ATP [cytosol] + H2O [cytosol] + Phosphatidylethanolamine (didodecanoyl, n-C12:0) [cytosol] => ADP [cytosol] + H+ [cytosol] + Phosphatidylethanolamine (didodecanoyl, n-C12:0) [periplasm] + Phosphate [cytosol] | several | - | NP_bin_53_GM001453 | -
Phosphatidylethanolamine transport via ABC system (n-C14:0, periplasm) | ATP [cytosol] + H2O [cytosol] + Phosphatidylethanolamine (ditetradecanoyl, n-C14:0) [cytosol] => ADP [cytosol] + H+ [cytosol] + Phosphatidylethanolamine (ditetradecanoyl, n-C14:0) [periplasm] + Phosphate [cytosol] | several | - | NP_bin_53_GM001453 | -
Phosphatidylethanolamine transport via ABC system (n-C14:1, periplasm) | ATP [cytosol] + H2O [cytosol] + Phosphatidylethanolamine (ditetradec-7-enoyl, n-C14:1) [cytosol] => ADP [cytosol] + H+ [cytosol] + Phosphatidylethanolamine (ditetradec-7-enoyl, n-C14:1) [periplasm] + Phosphate [cytosol] | several | - | NP_bin_53_GM001453 | -
Phosphatidylethanolamine transport via ABC system (n-C16:0, periplasm) | ATP [cytosol] + H2O [cytosol] + Phosphatidylethanolamine (dihexadecanoyl, n-C16:0) [cytosol] => ADP [cytosol] + H+ [cytosol] + Phosphatidylethanolamine (dihexadecanoyl, n-C16:0) [periplasm] + Phosphate [cytosol] | several | - | NP_bin_53_GM001453 | -
Phosphatidylethanolamine transport via ABC system (n-C16:1, periplasm) | ATP [cytosol] + H2O [cytosol] + Phosphatidylethanolamine (dihexadec-9enoyl, n-C16:1) [cytosol] => ADP [cytosol] + H+ [cytosol] + Phosphatidylethanolamine (dihexadec-9enoyl, n-C16:1) [periplasm] + Phosphate [cytosol] | several | - | NP_bin_53_GM001453 | -
Phosphatidylethanolamine transport via ABC system (n-C18:0, periplasm) | ATP [cytosol] + H2O [cytosol] + Phosphatidylethanolamine (dioctadecanoyl, n-C18:0) [cytosol] => ADP [cytosol] + H+ [cytosol] + Phosphatidylethanolamine (dioctadecanoyl, n-C18:0) [periplasm] + Phosphate [cytosol] | several | - | NP_bin_53_GM001453 | -
Phosphatidylethanolamine transport via ABC system (n-C18:1, periplasm) | ATP [cytosol] + H2O [cytosol] + Phosphatidylethanolamine (dioctadec-11-enoyl, n-C18:1) [cytosol] => ADP [cytosol] + H+ [cytosol] + Phosphatidylethanolamine (dioctadec-11-enoyl, n-C18:1) [periplasm] + Phosphate [cytosol] | several | - | NP_bin_53_GM001453 | -
Phosphatidylglycerol transport via ABC system (n-C12:0, periplasm) | ATP [cytosol] + H2O [cytosol] + Phosphatidylglycerol (didodecanoyl, n-C12:0) [cytosol] => ADP [cytosol] + H+ [cytosol] + Phosphatidylglycerol (didodecanoyl, n-C12:0) [periplasm] + Phosphate [cytosol] | several | - | NP_bin_53_GM001453 | -
Phosphatidylglycerol transport via ABC system (n-C14:0, periplasm) | ATP [cytosol] + H2O [cytosol] + Phosphatidylglycerol (ditetradecanoyl, n-C14:0) [cytosol] => ADP [cytosol] + H+ [cytosol] + Phosphatidylglycerol (ditetradecanoyl, n-C14:0) [periplasm] + Phosphate [cytosol] | several | - | NP_bin_53_GM001453 | -
Phosphatidylglycerol transport via ABC system (n-C14:1, periplasm) | ATP [cytosol] + H2O [cytosol] + Phosphatidylglycerol (ditetradec-7-enoyl, n-C14:1) [cytosol] => ADP [cytosol] + H+ [cytosol] + Phosphatidylglycerol (ditetradec-7-enoyl, n-C14:1) [periplasm] + Phosphate [cytosol] | several | - | NP_bin_53_GM001453 | -
Phosphatidylglycerol transport via ABC system (n-C16:0, periplasm) | ATP [cytosol] + H2O [cytosol] + Phosphatidylglycerol (dihexadecanoyl, n-C16:0) [cytosol] => ADP [cytosol] + H+ [cytosol] + Phosphatidylglycerol (dihexadecanoyl, n-C16:0) [periplasm] + Phosphate [cytosol] | several | - | NP_bin_53_GM001453 | -
Phosphatidylglycerol transport via ABC system (n-C16:1, periplasm) | ATP [cytosol] + H2O [cytosol] + Phosphatidylglycerol (dihexadec-9-enoyl, n-C16:1) [cytosol] => ADP [cytosol] + H+ [cytosol] + Phosphatidylglycerol (dihexadec-9-enoyl, n-C16:1) [periplasm] + Phosphate [cytosol] | several | - | NP_bin_53_GM001453 | -
Phosphatidylglycerol transport via ABC system (n-C18:0, periplasm) | ATP [cytosol] + H2O [cytosol] + Phosphatidylglycerol (dioctadecanoyl, n-C18:0) [cytosol] => ADP [cytosol] + H+ [cytosol] + Phosphatidylglycerol (dioctadecanoyl, n-C18:0) [periplasm] + Phosphate [cytosol] | several | - | NP_bin_53_GM001453 | -
Phosphatidylglycerol transport via ABC system (n-C18:1, periplasm) | ATP [cytosol] + H2O [cytosol] + Phosphatidylglycerol (dioctadec-11-enoyl, n-C18:1) [cytosol] => ADP [cytosol] + H+ [cytosol] + Phosphatidylglycerol (dioctadec-11-enoyl, n-C18:1) [periplasm] + Phosphate [cytosol] | several | - | NP_bin_53_GM001453 | -
Phosphate transport in via three Na+ symporter (periplasm) | 3 Sodium [periplasm] + Phosphate [periplasm] => 3 Sodium [cytosol] + Phosphate [cytosol] | several | - | NP_bin_53_GM001530 | -
Inorganic diphosphatase (one proton translocation) (periplasm) | H2O [cytosol] + Diphosphate [cytosol] => H+ [periplasm] + 2 Phosphate [cytosol] | several | 3.6.1.1 | NP_bin_53_GM000844 | -
Na+/Propionate symporter (periplasm) | Sodium [periplasm] + Propionate (n-C3:0) [periplasm] => Sodium [cytosol] + Propionate (n-C3:0) [cytosol] | several | - | NP_bin_53_GM001235 | -
L-Prolinylglycine (Pro-Gly) transport via ABC system (periplasm) | ATP [cytosol] + H2O [cytosol] + L-Prolinylglycine [periplasm] => ADP [cytosol] + H+ [cytosol] + Phosphate [cytosol] + L-Prolinylglycine [cytosol] | several | - | - | -
Na+/Proline-L symporter (periplasm) | Sodium [periplasm] + L-Proline [periplasm] => Sodium [cytosol] + L-Proline [cytosol] | several | - | NP_bin_53_GM001235 | -
Sulfite transport via ABC system (periplasm) | ATP [cytosol] + H2O [cytosol] + Sulfite [periplasm] => ADP [cytosol] + H+ [cytosol] + Phosphate [cytosol] + Sulfite [cytosol] | several | - | NP_bin_53_GM001752 | -
Thymidine transport in via proton symport (periplasm) | H+ [periplasm] + Thymidine [periplasm] => H+ [cytosol] + Thymidine [cytosol] | several | - | NP_bin_53_GM000654 | -
Uridine transport in via proton symport (periplasm) | H+ [periplasm] + Uridine [periplasm] => H+ [cytosol] + Uridine [cytosol] | several | - | NP_bin_53_GM000654 | -
Xanthosine transport via proton symport (periplasm) | H+ [periplasm] + Xanthosine [periplasm] => H+ [cytosol] + Xanthosine [cytosol] | several | - | NP_bin_53_GM000654 | -
Zinc transport out via antiport (periplasm) | H+ [periplasm] + Potassium [periplasm] + Zinc [cytosol] => H+ [cytosol] + Potassium [cytosol] + Zinc [periplasm] | several | - | NP_bin_53_GM001978 | -
Inosine transport in via proton symport (periplasm) | H+ [periplasm] + Inosine [periplasm] => H+ [cytosol] + Inosine [cytosol] | several | - | NP_bin_53_GM000654 | -
Inosine transport out via proton antiport (perisplasm) | H+ [periplasm] + Inosine [cytosol] => H+ [cytosol] + Inosine [periplasm] | several | - | - | -

Genes: NP_bin_53_GM000654, NP_bin_53_GM001179, NP_bin_53_GM000457, NP_bin_53_GM001957, NP_bin_53_GM001453, NP_bin_53_GM001530, NP_bin_53_GM000844, NP_bin_53_GM001235, NP_bin_53_GM001752, NP_bin_53_GM001978

Subsystem: Transport, Inner Membrane